Glycerophospholipid metabolism in Campylobacter rectus
Subsystem of 203.100 (emmamglass/ProbioticsAndWomensHealth), a genome-scale metabolic model of Campylobacter rectus. It holds 14 reactions and 14 genes.
The model file names no subsystems; reactions are grouped by the subsystem or pathway that their identifiers have in BiGG, VMH, KEGG or MetaCyc, so a group may be only a fragment of its pathway.
Gene identifiers with a prefix, such as crx:CRECT_0203, appear to be sequence matches in KEGG and can belong to other species.

reaction | equation | compartment | EC | gene rule | PMID
rxn15169_c: Phosphatidylcholine 2-acylhydrolase | Lecithin + H2O <-> 2-Lysolecithin + H+ + Fatty acid | cytosol | 3.1.1.4 | crx:CRECT_0203 | -
rxn15170_c: Phosphatidylcholine 1-acylhydrolase | H2O + Lecithin <-> 3-Lysolecithin + H+ + Fatty acid | cytosol | 3.1.1.32 | crx:CRECT_0203 | -
rxn06562_c: Phosphatidylserine 1-acylhydrolase | ps_BS + H2O <-> 2-Acyl-sn-glycero-3-phosphoserine + Carboxylic acid + H+ | cytosol | 3.1.1.32 | crx:CRECT_0203 | -
rxn06088_c: Phosphatidylethanolamine 2-acylhydrolase | Phosphatidylethanolamine + H2O <-> L-2-Lysophosphatidylethanolamine + Carboxylic acid + H+ | cytosol | 3.1.1.4 | crx:CRECT_0203 | -
rxn06089_c: Phosphatidylethanolamine 1-acylhydrolase | H2O + Phosphatidylethanolamine <-> L-1-Lysophosphatidylethanolamine + Carboxylic acid + H+ | cytosol | 3.1.1.32 | crx:CRECT_0203 | -
rxn06090_c: Phsophatidyl-L-serine carboxy-lyase | H+ + ps_BS <-> CO2 + Phosphatidylethanolamine | cytosol | 4.1.1.65 | crx:CRECT_1664 or lwl:FHG68_12300 or lbj:LBJ_1632 or crx:CRECT_1561 | -
rxn15943_c: S-adenosylmethionine:diacylglycerylhomoserine N-methyltransferase (diacylglyceryl-N,N,N-trimethylhomoserine-forming) | DGHS + 3 S-Adenosyl-L-methionine <-> DGTS + 3 S-Adenosyl-homocysteine + 3 H+ | cytosol | - | sami:SAMIE_1007730 | -
rxn37873_c: 1.1.1.8-RXN | NAD + Glycerol-3-phosphate <-> NADH + H+ + Glycerone-phosphate | cytosol | 1.1.1.8, 1.1.1.94 | crx:CRECT_1367 | -
rxn31786_c: Glycerol-3-Phosphate Dehydrogenase (Nad(P)+)-(Nadp) | NADP + Glycerol-3-phosphate <-> NADPH + H+ + Glycerone-phosphate | cytosol | 1.1.1.94 | crx:CRECT_1367 | -
rxn00621_c: CTP:sn-glycerol-3-phosphate cytidylyltransferase | CTP + Glycerol-3-phosphate <-> CDPglycerol + PPi | cytosol | 2.7.7.39 | - | -
rxn06043_c: CTP:phosphatidate cytidyltransferase | CTP + 1,2-diacyl-sn-glycerol 3-phosphate <-> CDP-diacylglycerol + PPi | cytosol | 2.7.7.41 | crx:CRECT_0173 or crx:CRECT_0211 or ppud:DW66_4891 | -
rxn06045_c: CDPdiacylglycerol:sn-glycerol-3-phosphate 3-phosphatidyltransferase | Glycerol-3-phosphate + CDP-diacylglycerol <-> CMP + H+ + Phosphatidylglycerophosphate | cytosol | 2.7.8.5 | crx:CRECT_1200 or crx:CRECT_0170 | -
rxn06080_c: Phosphatidylglycerophosphate phosphohydrolase | Phosphatidylglycerophosphate + H2O <-> Phosphatidylglycerol + Phosphate | cytosol | 3.1.3.27 | crx:CRECT_0317 or crx:CRECT_0678 | -
rxn06041_c: CDPdiacylglycerol phosphatidylhydrolase | H2O + CDP-diacylglycerol <-> CMP + 2 H+ + 1,2-diacyl-sn-glycerol 3-phosphate | cytosol | 3.6.1.26 | - | -

Genes: crx:CRECT_0173, crx:CRECT_0211, ppud:DW66_4891, crx:CRECT_0317, crx:CRECT_0678, crx:CRECT_0203, crx:CRECT_1200, crx:CRECT_0170, crx:CRECT_1664, lwl:FHG68_12300, lbj:LBJ_1632, crx:CRECT_1561, sami:SAMIE_1007730, crx:CRECT_1367